Model Exported from COBRA Toolbox (emilpaulitz/PCM): Ubiquinone and other terpenoid-quinone biosynthesis
Organism: an organism or community that the file does not name
25 reactions and 8 genes.

- Homogentisate + [PR010401] Phytyl_diphosphate → Diphosphate, Pyrophosphate + 2-Methyl-6-phytylquinol + CO2, carbon dioxide in the chloroplast. phytyl-diphosphate:homogentisate phytyltransferase (decarboxylating), encoded by ATN13_2G18950. Imported from aragem model, gpr from Uniprot
- 2-Methyl-6-phytylquinol + S-Adenosylmethionine → H+, proton + 2,3-Dimethyl-5-phytylquinol + Adenosylhomocysteine in the chloroplast. S-adenosyl-L-methionine:2-methyl-6-phytyl-1,4-benzoquinol C3-methyltransferase, encoded by ATN13_3G58400.
- 2 H+, proton + Chorismate → Isochorismate in the chloroplast. chorismate hydroxymutase, encoded by ATN13_1G27610.
- Isochorismate → 2 H+, proton + Chorismate in the chloroplast. chorismate hydroxymutase (reversible), encoded by ATN13_1G27610.
- 2 H+, proton + Chorismate → Isochorismate in the chloroplast. chorismate hydroxymutase, encoded by ATN13_1G67150.
- Isochorismate → 2 H+, proton + Chorismate in the chloroplast. chorismate hydroxymutase (reversible), encoded by ATN13_1G67150.
- Adenosine 5-triphosphate + 3 H+, proton + 2-Succinylbenzoate + CoA → Adenosine 5-monophosphate + Diphosphate, Pyrophosphate + 2-Succinylbenzoyl-CoA in the chloroplast. O-succinylbenzoate:CoA ligase (AMP-forming), no gene assigned. Imported from aragem model, gpr from Uniprot
- 2-Succinylbenzoyl-CoA → H2O, water + 1,4-Dihydroxy-2-naphthoyl-CoA in the chloroplast. 4-(2-carboxyphenyl)-4-oxobutanoyl-CoA dehydratase (cyclizing), no gene assigned. Evidence and GPR from Uniprot or BRENDA
- H+, proton + Phylloquinol + Adenosylhomocysteine → Demethylphylloquinol + S-Adenosylmethionine in the chloroplast. S-adenosyl-L-methionine:2-phytyl-1,4-naphthoquinol C-methyltransferase (reversible), encoded by ATN13_1G31810.
- Demethylphylloquinol + S-Adenosylmethionine → H+, proton + Phylloquinol + Adenosylhomocysteine in the chloroplast. S-adenosyl-L-methionine:2-phytyl-1,4-naphthoquinol C-methyltransferase, encoded by ATN13_1G31810.
- H+, proton + 2,3-Dimethyl-5-phytylquinol + Adenosylhomocysteine → 2-Methyl-6-phytylquinol + S-Adenosylmethionine in the chloroplast. S-adenosyl-L-methionine:2-methyl-6-phytyl-1,4-benzoquinol C3-methyltransferase (reversible), encoded by ATN13_3G58400.
- 2-Methyl-6-phytylquinol → delta-Tocopherol in the chloroplast. delta-tocopherol lyase (decyclizing), encoded by ATN13_4G39940.
- delta-Tocopherol → 2-Methyl-6-phytylquinol in the chloroplast. delta-tocopherol lyase (decyclizing) (reversible), encoded by ATN13_4G39940.
- delta-Tocopherol + S-Adenosylmethionine → H+, proton + beta-Tocopherol + Adenosylhomocysteine in the chloroplast. S-adenosyl-L-methionine:delta-tocopherol 5-O-methyltransferase, encoded by ATN13_1G58150. Imported from aragem model, gpr from Uniprot
- alpha-Ketoglutarate, 2-Oxoglutarate + 2 H+, proton + Isochorismate → 2-Succinyl-5-enolpyruvyl-6-hydroxy-3-cyclohexene-1-carboxylate + CO2, carbon dioxide in the chloroplast. 2-succinyl-5-enolpyruvyl-6-hydroxy-3-cyclohexene-1-carboxylate synthase, no gene assigned. Imported from aragem model, gpr from Uniprot
- 2-Succinyl-5-enolpyruvyl-6-hydroxy-3-cyclohexene-1-carboxylate → Pyruvate + H+, proton + (1R,6R)-6-Hydroxy-2-succinylcyclohexa-2,4-diene-1-carboxylate in the chloroplast. 2-succinyl-6-hydroxy-2,4-cyclohexadiene-1-carboxylate synthase, no gene assigned. Imported from aragem model, gpr from Uniprot
- H+, proton + 6-Geranylgeranyl-2,3-dimethylbenzene-1,4-diol + Adenosylhomocysteine → 6-Geranylgeranyl-2-methylbenzene-1,4-diol + S-Adenosylmethionine in the chloroplast. S-adenosyl-L-methionine:6-geranylgeranyl-2-methylbenzene-1,4-diol C3-methyltransferase (reversible), encoded by ATN13_3G58400.
- 6-Geranylgeranyl-2-methylbenzene-1,4-diol + S-Adenosylmethionine → H+, proton + 6-Geranylgeranyl-2,3-dimethylbenzene-1,4-diol + Adenosylhomocysteine in the chloroplast. S-adenosyl-L-methionine:6-geranylgeranyl-2-methylbenzene-1,4-diol C3-methyltransferase, encoded by ATN13_3G58400.
- NADPH + H+, proton + 2-Phytyl-1,4-naphthoquinone → NADP+ + Demethylphylloquinol in the chloroplast. NADPH:demethylphylloquinone oxidoreductase, encoded by ATN13_5G17440.
- NADP+ + Demethylphylloquinol → NADPH + H+, proton + 2-Phytyl-1,4-naphthoquinone in the chloroplast. NADPH:demethylphylloquinone oxidoreductase (reversible), encoded by ATN13_5G17440.
- gamma-Tocopherol + S-Adenosylmethionine → H+, proton + alpha-Tocopherol + Adenosylhomocysteine in the chloroplast. S-adenosyl-L-methionine:gamma-tocopherol 5-O-methyltransferase, encoded by ATN13_1G58150. Imported from aragem model, gpr from Uniprot
- (1R,6R)-6-Hydroxy-2-succinylcyclohexa-2,4-diene-1-carboxylate → H2O, water + 2-Succinylbenzoate in the chloroplast. (1R,6R)-6-hydroxy-2-succinylcyclohexa-2,4-diene-1-carboxylate hydrolyase (2-succinylbenzoate-forming), no gene assigned. Imported from aragem model, gpr from Uniprot
- 2,3-Dimethyl-5-phytylquinol → gamma-Tocopherol in the chloroplast. gamma-tocopherol lyase (decyclizing), encoded by ATN13_4G39940.
- gamma-Tocopherol → 2,3-Dimethyl-5-phytylquinol in the chloroplast. gamma-tocopherol lyase (decyclizing) (reversible), encoded by ATN13_4G39940.
- [PR010401] Phytyl_diphosphate + 2-Carboxy-1,4-naphthoquinone → Diphosphate, Pyrophosphate + 2-Phytyl-1,4-naphthoquinone + CO2, carbon dioxide in the chloroplast. phytyl-diphosphate:2-carboxy-1,4-naphthoquinone phytyltransferase, no gene assigned. Evidence and GPR from Uniprot or BRENDA

Genes: ATN13_1G27610, ATN13_1G67150, ATN13_1G31810, ATN13_1G58150, ATN13_2G18950, ATN13_3G58400, ATN13_4G39940, ATN13_5G17440